A KEGG organism pathway
Organism: Bacillus cytotoxicus (Prokaryotes > Bacteria > Bacilli > Bacillus) (part 2 of 2)
Derived from the reference map by orthology, which does not show that the pathway is active here.

Further reactions
* Oxaloacetate <=> Phosphoenolpyruvate. ATP + Oxaloacetate <=> ADP + Phosphoenolpyruvate + CO2 (R00341, EC 4.1.1.49). Catalysed by phosphoenolpyruvate carboxykinase (ATP): Bcer98_3438.
* sn-Glycerol 1-phosphate <=> Heptaprenylglyceryl phosphate. sn-Glycerol 1-phosphate + all-trans-Heptaprenyl diphosphate <=> Heptaprenylglyceryl phosphate + Diphosphate (R12699, EC 2.5.1.-). Catalysed by heptaprenylglyceryl phosphate synthase: Bcer98_0284.
* Heptaprenylglycerol <=> Diacetylheptaprenylglycerol. Heptaprenylglycerol + 2 Acetyl-CoA <=> Diacetylheptaprenylglycerol + 2 CoA (R12701, EC 2.3.1.-). Catalysed by heptaprenylglycerol acetyltransferase: Bcer98_3703.
* Pyruvate <=> Phosphoenolpyruvate. ATP + Pyruvate <=> ADP + Phosphoenolpyruvate (R00200, EC 2.7.1.40). Catalysed by pyruvate kinase: Bcer98_3282.
* Pyruvate <=> Acetyl-CoA. Pyruvate + CoA + NAD+ <=> Acetyl-CoA + CO2 + NADH + H+ (R00209, EC 1.2.1.104). Catalysed by pyruvate dehydrogenase E1 component subunit alpha: Bcer98_2674; pyruvate dehydrogenase E1 component subunit beta: Bcer98_2673; dihydrolipoyl dehydrogenase: Bcer98_2671, Bcer98_2857; pyruvate dehydrogenase E2 component (dihydrolipoyllysine-residue acetyltransferase): Bcer98_2672.
* Pyruvate <=> Acetyl-CoA. 2 Reduced ferredoxin + Acetyl-CoA + CO2 + 2 H+ <=> 2 Oxidized ferredoxin + Pyruvate + CoA (R01196, EC 1.2.7.11). Catalysed by 2-oxoglutarate/2-oxoacid ferredoxin oxidoreductase subunit alpha: Bcer98_2426; 2-oxoglutarate/2-oxoacid ferredoxin oxidoreductase subunit beta: Bcer98_2425.
* L-Tyrosine <=> 3-(4-Hydroxyphenyl)pyruvate. L-Tyrosine + 2-Oxoglutarate <=> 3-(4-Hydroxyphenyl)pyruvate + L-Glutamate (R00734, EC 2.6.1.1, 2.6.1.9). Catalysed by aspartate aminotransferase: Bcer98_1268; histidinol-phosphate aminotransferase: Bcer98_1241.
* Dimethylallyl diphosphate <=> tRNA containing 6-isopentenyladenosine. Dimethylallyl diphosphate + tRNA adenine <=> Diphosphate + tRNA containing 6-isopentenyladenosine (R01122, EC 2.5.1.75). Catalysed by tRNA dimethylallyltransferase: Bcer98_2391.
* Dimethylallyl diphosphate <=> 1-Hydroxy-2-methyl-2-butenyl 4-diphosphate. Dimethylallyl diphosphate + 2 Oxidized ferredoxin + H2O <=> 1-Hydroxy-2-methyl-2-butenyl 4-diphosphate + 2 Reduced ferredoxin + 2 H+ (R08210, EC 1.17.7.4). Catalysed by 4-hydroxy-3-methylbut-2-en-1-yl diphosphate reductase: Bcer98_3015.
* Isochorismate <=> (2S,3S)-2,3-Dihydro-2,3-dihydroxybenzoate. Isochorismate + H2O <=> (2S,3S)-2,3-Dihydro-2,3-dihydroxybenzoate + Pyruvate (R03037, EC 3.3.2.1). Catalysed by bifunctional isochorismate lyase / aryl carrier protein: Bcer98_1757.
* (2S,3S)-2,3-Dihydro-2,3-dihydroxybenzoate <=> 2,3-Dihydroxybenzoate. (2S,3S)-2,3-Dihydro-2,3-dihydroxybenzoate + NAD+ <=> 2,3-Dihydroxybenzoate + NADH + H+ (R01505, EC 1.3.1.28). Catalysed by 2,3-dihydro-2,3-dihydroxybenzoate dehydrogenase: Bcer98_1754.
* 2,3-Dihydroxybenzoate <=> Enterochelin. 6 ATP + 3 2,3-Dihydroxybenzoate + 3 L-Serine <=> Enterochelin + 6 AMP + 6 Diphosphate (R07644, EC 6.3.2.14). Catalysed by bifunctional isochorismate lyase / aryl carrier protein: Bcer98_1757; 2,3-dihydroxybenzoate---[aryl-carrier protein] ligase: Bcer98_1756.
* L-Valine <=> 3-Methyl-2-oxobutanoic acid. L-Valine + H2O + NAD+ <=> 3-Methyl-2-oxobutanoic acid + Ammonia + NADH + H+ (R01434, EC 1.4.1.9). Catalysed by leucine dehydrogenase: Bcer98_2859.
* L-Isoleucine <=> (S)-3-Methyl-2-oxopentanoic acid. L-Isoleucine + NAD+ + H2O <=> (S)-3-Methyl-2-oxopentanoic acid + Ammonia + NADH + H+ (R02196, EC 1.4.1.9). Catalysed by leucine dehydrogenase: Bcer98_2859.
* 2-Oxoglutarate <=> Succinyl-CoA. 2 Reduced ferredoxin + Succinyl-CoA + CO2 + 2 H+ <=> 2 Oxidized ferredoxin + 2-Oxoglutarate + CoA (R01197, EC 1.2.7.11, 1.2.7.3). Catalysed by 2-oxoglutarate/2-oxoacid ferredoxin oxidoreductase subunit alpha: Bcer98_2426; 2-oxoglutarate/2-oxoacid ferredoxin oxidoreductase subunit beta: Bcer98_2425.
* 2-Oxoglutarate <=> Succinyl-CoA. 2-Oxoglutarate + CoA + NAD+ <=> Succinyl-CoA + CO2 + NADH + H+ (R08549, EC 1.2.1.105). Catalysed by 2-oxoglutarate dehydrogenase E1 component: Bcer98_0961; dihydrolipoyl dehydrogenase: Bcer98_2671, Bcer98_2857; 2-oxoglutarate dehydrogenase E2 component (dihydrolipoamide succinyltransferase): Bcer98_0960.
* L-Glutamate <=> 2-Oxoglutarate. 2 L-Glutamate + NADP+ <=> L-Glutamine + 2-Oxoglutarate + NADPH + H+ (R00114, EC 1.4.1.13). Catalysed by glutamate synthase (NADPH) large chain: Bcer98_0452.
* L-Glutamate <=> N-Acetyl-L-glutamate. Acetyl-CoA + L-Glutamate <=> CoA + N-Acetyl-L-glutamate (R00259, EC 2.3.1.1). Catalysed by glutamate N-acetyltransferase / amino-acid N-acetyltransferase: Bcer98_2828.
* N-Acetyl-L-glutamate <=> N-Acetyl-L-glutamate 5-phosphate. ATP + N-Acetyl-L-glutamate <=> ADP + N-Acetyl-L-glutamate 5-phosphate (R02649, EC 2.7.2.8). Catalysed by acetylglutamate kinase: Bcer98_2827.
* Uroporphyrinogen I <=> Coproporphyrinogen I. Uroporphyrinogen I <=> Coproporphyrinogen I + 4 CO2 (R04972, EC 4.1.1.37). Catalysed by uroporphyrinogen decarboxylase: Bcer98_0824.
* Coproporphyrinogen III <=> Coproporphyrin III. Coproporphyrinogen III + 3 Oxygen <=> Coproporphyrin III + 3 Hydrogen peroxide (R04178, EC 1.3.3.15). Catalysed by protoporphyrinogen/coproporphyrinogen III oxidase: Bcer98_0826, Bcer98_1774.
* Heme <=> Heme O. Heme + H2O + trans,trans-Farnesyl diphosphate <=> Heme O + Diphosphate (R07411, EC 2.5.1.141). Catalysed by heme o synthase: Bcer98_1429, Bcer98_2647.
* Heme O <=> Heme A. Heme O + H2O + 2 Acceptor <=> Heme A + 2 Reduced acceptor (R07412, EC 1.17.99.9). Catalysed by heme a synthase: Bcer98_2648.
* Heme <=> 5-Oxo-delta-bilirubin. Heme + 5 Reduced acceptor + 4 Oxygen <=> 5-Oxo-delta-bilirubin + Fe2+ + Formaldehyde + 5 Acceptor + 4 H2O (R10468, EC 1.14.99.48). Catalysed by heme oxygenase (staphylobilin-producing): Bcer98_2029.
* 3-Phospho-D-glycerate <=> 3-Phospho-D-glyceroyl phosphate. ATP + 3-Phospho-D-glycerate <=> ADP + 3-Phospho-D-glyceroyl phosphate (R01512, EC 2.7.2.3). Catalysed by phosphoglycerate kinase: Bcer98_3681.
* 3-Phospho-D-glycerate <=> 3-Phosphonooxypyruvate. 3-Phospho-D-glycerate + NAD+ <=> 3-Phosphonooxypyruvate + NADH + H+ (R01513, EC 1.1.1.95). Catalysed by D-3-phosphoglycerate dehydrogenase / 2-oxoglutarate reductase: Bcer98_2085.
* L-Serine <=> Pyruvate. L-Serine <=> Pyruvate + Ammonia (R00220, EC 4.3.1.17, 4.3.1.19). Catalysed by L-serine dehydratase: Bcer98_2834, Bcer98_2835; threonine dehydratase: Bcer98_1447.
* O-Phospho-L-serine <=> 3-Phosphonooxypyruvate. O-Phospho-L-serine + 2-Oxoglutarate <=> 3-Phosphonooxypyruvate + L-Glutamate (R04173, EC 2.6.1.52). Catalysed by phosphoserine aminotransferase: Bcer98_2086.
* L-Cystathionine <=> L-Cysteine. L-Cystathionine + H2O <=> L-Cysteine + Ammonia + 2-Oxobutanoate (R01001, EC 4.4.1.1). Catalysed by cystathionine gamma-lyase / homocysteine desulfhydrase: Bcer98_3084.
* L-Cystathionine <=> L-Homocysteine. L-Cystathionine + H2O <=> L-Homocysteine + Ammonia + Pyruvate (R01286, EC 4.4.1.13). Catalysed by cysteine-S-conjugate beta-lyase: Bcer98_2986; cysteine-S-conjugate beta-lyase: Bcer98_3517.
* L-Homocysteine <=> L-Methionine. 5-Methyltetrahydrofolate + L-Homocysteine <=> Tetrahydrofolate + L-Methionine (R00946, EC 2.1.1.13). Catalysed by 5-methyltetrahydrofolate--homocysteine methyltransferase: Bcer98_2983; methionine synthase / methylenetetrahydrofolate reductase (NADH): Bcer98_2984.
* 2-(2'-Methylthio)ethylmalic acid <=> 3-(2'-Methylthio)ethylmalic acid (R08620, EC 4.2.1.170). Catalysed by 3-isopropylmalate/(R)-2-methylmalate dehydratase large subunit: Bcer98_1125.
* 2-Oxo-5-methylthiopentanoic acid <=> Homomethionine. 2-Oxo-5-methylthiopentanoic acid + L-Amino acid <=> Homomethionine + 2-Oxo acid (R08622, EC 2.6.1.-). Catalysed by branched-chain amino acid aminotransferase: Bcer98_1444.
* L-Homocysteine <=> L-Methionine. 5-Methyltetrahydropteroyltri-L-glutamate + L-Homocysteine <=> Tetrahydropteroyltri-L-glutamate + L-Methionine (R04405, EC 2.1.1.14). Catalysed by 5-methyltetrahydropteroyltriglutamate--homocysteine methyltransferase: Bcer98_2704.
* D-Glycerate <=> 2-Phospho-D-glycerate. D-Glycerate + ATP <=> 2-Phospho-D-glycerate + ADP (R08572, EC 2.7.1.165). Catalysed by glycerate 2-kinase: Bcer98_0146.
* 2-Phospho-D-glycerate <=> Phosphoenolpyruvate. 2-Phospho-D-glycerate <=> Phosphoenolpyruvate + H2O (R00658, EC 4.2.1.11). Catalysed by enolase 1/2/3: Bcer98_3678.
* 2-Phospho-D-glycerate <=> 3-Phospho-D-glycerate (R01518, EC 5.4.2.11, 5.4.2.12). Catalysed by 2,3-bisphosphoglycerate-dependent phosphoglycerate mutase: Bcer98_1794; 2,3-bisphosphoglycerate-independent phosphoglycerate mutase: Bcer98_3679.
* Ammonia <=> Carbamoyl phosphate. ATP + Ammonia + HCO3- <=> ADP + Carbamoyl phosphate + H2O (R00150, EC 2.7.2.2). Catalysed by carbamate kinase: Bcer98_0351.
* Ammonia <=> L-Glutamine. L-Glutamine + H2O <=> L-Glutamate + Ammonia (R00256, EC 3.5.1.2, 6.3.5.5). Catalysed by glutaminase: Bcer98_0426; carbamoyl-phosphate synthase large subunit: Bcer98_2535; carbamoyl-phosphate synthase small subunit: Bcer98_2536; phosphoribosylformylglycinamidine synthase subunit PurQ / glutaminase: Bcer98_0272.
* L-Proline <=> (S)-1-Pyrroline-5-carboxylate. L-Proline + NAD+ <=> (S)-1-Pyrroline-5-carboxylate + NADH + H+ (R01248, EC 1.5.1.2). Catalysed by pyrroline-5-carboxylate reductase: Bcer98_0197, Bcer98_2833.
* L-Proline <=> (S)-1-Pyrroline-5-carboxylate. L-Proline + NADP+ <=> (S)-1-Pyrroline-5-carboxylate + NADPH + H+ (R01251, EC 1.5.1.2). Catalysed by pyrroline-5-carboxylate reductase: Bcer98_0197, Bcer98_2833.
* L-Proline <=> (S)-1-Pyrroline-5-carboxylate. L-Proline + Quinone <=> (S)-1-Pyrroline-5-carboxylate + Hydroquinone (R01253, EC 1.5.5.2). Catalysed by proline dehydrogenase: Bcer98_3600.
* ATP + Glycerol <=> ADP + sn-Glycerol 3-phosphate (R00847, EC 2.7.1.30). Catalysed by glycerol kinase: Bcer98_0807.
* Links D-Glyceraldehyde and D-Glycerate. D-Glyceraldehyde + NAD+ + H2O <=> D-Glycerate + NADH + H+ (R01752, EC 1.2.1.3). Catalysed by aldehyde dehydrogenase (NAD+): Bcer98_1006, Bcer98_2229.
* Links Triacylglycerol and 1,2-Diacyl-sn-glycerol. Triacylglycerol + H2O <=> 1,2-Diacyl-sn-glycerol + Fatty acid (R02250, EC 3.1.1.3). Catalysed by triacylglycerol lipase: Bcer98_3499.
* CDP-diacylglycerol <=> Phosphatidylserine. CDP-diacylglycerol + L-Serine <=> CMP + Phosphatidylserine (R01800, EC 2.7.8.8). Catalysed by CDP-diacylglycerol---serine O-phosphatidyltransferase: Bcer98_1138.
* Phosphatidylserine <=> Phosphatidylethanolamine. Phosphatidylserine <=> Phosphatidylethanolamine + CO2 (R02055, EC 4.1.1.65). Catalysed by phosphatidylserine decarboxylase: Bcer98_3064.
* Phosphatidate <=> CDP-diacylglycerol. CTP + Phosphatidate <=> Diphosphate + CDP-diacylglycerol (R01799, EC 2.7.7.41). Catalysed by phosphatidate cytidylyltransferase: Bcer98_2474.
* Phosphatidate <=> 1-Acyl-sn-glycerol 3-phosphate. Phosphatidate + CoA <=> 1-Acyl-sn-glycerol 3-phosphate + Acyl-CoA (R02241, EC 2.3.1.51). Catalysed by 1-acyl-sn-glycerol-3-phosphate acyltransferase: Bcer98_0202, Bcer98_1643.
* Phosphatidylcholine <=> 1,2-Diacyl-sn-glycerol. Phosphatidylcholine + H2O <=> 1,2-Diacyl-sn-glycerol + Choline phosphate (R01312, EC 3.1.4.3). Catalysed by phospholipase C: Bcer98_0567.
* 1,2-Diacyl-sn-glycerol <=> Phosphatidate. ATP + 1,2-Diacyl-sn-glycerol <=> ADP + Phosphatidate (R02240, EC 2.7.1.107). Catalysed by diacylglycerol kinase (ATP): Bcer98_0300.
* Phosphatidylethanolamine <=> 1,2-Diacyl-sn-glycerol. Phosphatidylethanolamine + H2O <=> 1,2-Diacyl-sn-glycerol + Ethanolamine phosphate (R02052, EC 3.1.4.3). Catalysed by phospholipase C: Bcer98_0567.
* ADP <=> ATP. ATP + NDP <=> ADP + Nucleoside triphosphate (R00331, EC 2.7.4.6). Catalysed by nucleoside-diphosphate kinase: Bcer98_1238.
* L-Ornithine <=> L-Glutamate 5-semialdehyde. L-Ornithine + 2-Oxoglutarate <=> L-Glutamate 5-semialdehyde + L-Glutamate (R00667, EC 2.6.1.13). Catalysed by ornithine--oxo-acid transaminase: Bcer98_0869.
* N-Acetyl-L-glutamate 5-semialdehyde <=> N-Acetyl-L-glutamate 5-phosphate. N-Acetyl-L-glutamate 5-semialdehyde + Orthophosphate + NADP+ <=> N-Acetyl-L-glutamate 5-phosphate + NADPH + H+ (R03443, EC 1.2.1.38). Catalysed by N-acetyl-gamma-glutamyl-phosphate reductase: Bcer98_2829.
* S-Adenosylmethioninamine + Putrescine <=> Spermidine. S-Adenosylmethioninamine + Putrescine <=> 5'-Methylthioadenosine + Spermidine (R01920, EC 2.5.1.16). Catalysed by spermidine synthase: Bcer98_3884.
* sn-Glycerol 3-phosphate <=> Glycerone phosphate. sn-Glycerol 3-phosphate + NAD+ <=> Glycerone phosphate + NADH + H+ (R00842, EC 1.1.1.94). Catalysed by glycerol-3-phosphate dehydrogenase (NAD(P)+): Bcer98_1228.
* sn-Glycerol 3-phosphate <=> Glycerone phosphate. sn-Glycerol 3-phosphate + NADP+ <=> Glycerone phosphate + NADPH + H+ (R00844, EC 1.1.1.94). Catalysed by glycerol-3-phosphate dehydrogenase (NAD(P)+): Bcer98_1228.
* sn-Glycerol 3-phosphate <=> Glycerone phosphate. sn-Glycerol 3-phosphate + FAD <=> Glycerone phosphate + FADH2 (R00848, EC 1.1.5.3). Catalysed by glycerol-3-phosphate dehydrogenase: Bcer98_0808.
* sn-Glycerol 3-phosphate <=> 1-Acyl-sn-glycerol 3-phosphate. Acyl phosphate + sn-Glycerol 3-phosphate <=> 1-Acyl-sn-glycerol 3-phosphate + Orthophosphate (R12241, EC 2.3.1.275). Catalysed by acyl phosphate:glycerol-3-phosphate acyltransferase: Bcer98_2253.
* D-Ribulose 5-phosphate <=> D-Xylulose 5-phosphate (R01529, EC 5.1.3.1). Catalysed by ribulose-phosphate 3-epimerase: Bcer98_2512.
* 2-Polyprenyl-6-methoxy-1,4-benzoquinone <=> 2-Polyprenyl-3-methyl-6-methoxy-1,4-benzoquinone. 2-Polyprenyl-6-methoxy-1,4-benzoquinone + S-Adenosyl-L-methionine <=> 2-Polyprenyl-3-methyl-6-methoxy-1,4-benzoquinone + S-Adenosyl-L-homocysteine (R08774). Catalysed by demethylmenaquinone methyltransferase / 2-methoxy-6-polyprenyl-1,4-benzoquinol methylase: Bcer98_1236.
* D-Fructose 6-phosphate <=> D-Fructose 1,6-bisphosphate. ATP + D-Fructose 6-phosphate <=> ADP + D-Fructose 1,6-bisphosphate (R00756, EC 2.7.1.11). Catalysed by 6-phosphofructokinase 1: Bcer98_3283.
* D-Fructose 1,6-bisphosphate <=> Glycerone phosphate + D-Glyceraldehyde 3-phosphate (R01068, EC 4.1.2.13). Catalysed by fructose-bisphosphate aldolase, class II: Bcer98_3856.
* D-Glyceraldehyde 3-phosphate <=> Glycerone phosphate (R01015, EC 5.3.1.1). Catalysed by triosephosphate isomerase (TIM): Bcer98_3680.
* D-Glyceraldehyde 3-phosphate <=> 3-Phospho-D-glyceroyl phosphate. D-Glyceraldehyde 3-phosphate + Orthophosphate + NAD+ <=> 3-Phospho-D-glyceroyl phosphate + NADH + H+ (R01061, EC 1.2.1.12, 1.2.1.59). Catalysed by glyceraldehyde 3-phosphate dehydrogenase (phosphorylating): Bcer98_3682; glyceraldehyde-3-phosphate dehydrogenase (NAD(P)+) (phosphorylating): Bcer98_3268.
* D-Glyceraldehyde 3-phosphate <=> 3-Phospho-D-glyceroyl phosphate. D-Glyceraldehyde 3-phosphate + Orthophosphate + NADP+ <=> 3-Phospho-D-glyceroyl phosphate + NADPH + H+ (R01063, EC 1.2.1.59). Catalysed by glyceraldehyde-3-phosphate dehydrogenase (NAD(P)+) (phosphorylating): Bcer98_3268.
* D-Glyceraldehyde 3-phosphate + D-Fructose 6-phosphate <=> D-Erythrose 4-phosphate + D-Xylulose 5-phosphate. D-Fructose 6-phosphate + D-Glyceraldehyde 3-phosphate <=> D-Erythrose 4-phosphate + D-Xylulose 5-phosphate (R01067, EC 2.2.1.1). Catalysed by transketolase: Bcer98_2336.
* D-Glyceraldehyde 3-phosphate + Sedoheptulose 7-phosphate <=> D-Xylulose 5-phosphate + D-Ribose 5-phosphate. Sedoheptulose 7-phosphate + D-Glyceraldehyde 3-phosphate <=> D-Ribose 5-phosphate + D-Xylulose 5-phosphate (R01641, EC 2.2.1.1). Catalysed by transketolase: Bcer98_2336.
* D-Ribose 5-phosphate <=> 5-Phospho-alpha-D-ribose 1-diphosphate. ATP + D-Ribose 5-phosphate <=> AMP + 5-Phospho-alpha-D-ribose 1-diphosphate (R01049, EC 2.7.6.1). Catalysed by ribose-phosphate pyrophosphokinase: Bcer98_0045.
* D-Ribose 5-phosphate <=> D-Ribulose 5-phosphate (R01056, EC 5.3.1.6). Catalysed by ribose 5-phosphate isomerase B: Bcer98_3837.
* D-Glyceraldehyde 3-phosphate + Sedoheptulose 7-phosphate <=> D-Erythrose 4-phosphate + D-Fructose 6-phosphate. Sedoheptulose 7-phosphate + D-Glyceraldehyde 3-phosphate <=> D-Erythrose 4-phosphate + D-Fructose 6-phosphate (R08575, EC 2.2.1.2). Catalysed by transaldolase: Bcer98_0565.
* D-Fructose 6-phosphate <=> D-Fructose 1,6-bisphosphate. D-Fructose 1,6-bisphosphate + H2O <=> D-Fructose 6-phosphate + Orthophosphate (R00762, EC 3.1.3.11). Catalysed by fructose-1,6-bisphosphatase II: Bcer98_3560, Bcer98_3854.
* 2-Oxoadipate <=> Glutaryl-CoA. 2-Oxoadipate + CoA + NAD+ <=> Glutaryl-CoA + CO2 + NADH + H+ (R01933, EC 1.2.1.-). Catalysed by dihydrolipoyl dehydrogenase: Bcer98_2671, Bcer98_2857; 2-oxoglutarate dehydrogenase E2 component (dihydrolipoamide succinyltransferase): Bcer98_0960.
* S-Adenosyl-L-methionine <=> S-Adenosylmethioninamine. S-Adenosyl-L-methionine + H+ <=> S-Adenosylmethioninamine + CO2 (R00178, EC 4.1.1.50). Catalysed by S-adenosylmethionine decarboxylase: Bcer98_3267.
* 2,3,4,5-Tetrahydrodipicolinate <=> N-Acetyl-L-2-amino-6-oxopimelate. 2,3,4,5-Tetrahydrodipicolinate + Acetyl-CoA + H2O <=> N-Acetyl-L-2-amino-6-oxopimelate + CoA (R04364, EC 2.3.1.89). Catalysed by tetrahydrodipicolinate N-acetyltransferase: Bcer98_2683.
* L-Arginine <=> Urea + L-Ornithine. L-Arginine + H2O <=> L-Ornithine + Urea (R00551, EC 3.5.3.1). Catalysed by arginase: Bcer98_0147.
* L-Arginine <=> L-Citrulline. L-Arginine + H2O <=> L-Citrulline + Ammonia (R00552, EC 3.5.3.6). Catalysed by arginine deiminase: Bcer98_0348.
* L-Arginine <=> Agmatine. L-Arginine <=> Agmatine + CO2 (R00566, EC 4.1.1.19). Catalysed by arginine decarboxylase: Bcer98_2664.
* Agmatine <=> Putrescine. Agmatine + H2O <=> Putrescine + Urea (R01157, EC 3.5.3.11). Catalysed by agmatinase: Bcer98_3883.
* Isocitrate <=> Oxalosuccinate. Isocitrate + NADP+ <=> Oxalosuccinate + NADPH + H+ (R01899, EC 1.1.1.42). Catalysed by isocitrate dehydrogenase: Bcer98_3277.
* Oxalosuccinate <=> 2-Oxoglutarate. Oxalosuccinate <=> 2-Oxoglutarate + CO2 (R00268, EC 1.1.1.42). Catalysed by isocitrate dehydrogenase: Bcer98_3277.
* (S)-Malate <=> Oxaloacetate. (S)-Malate + Quinone <=> Oxaloacetate + Hydroquinone (R00361, EC 1.1.5.4). Catalysed by malate dehydrogenase (quinone): Bcer98_2135.
* (S)-Malate <=> Fumarate. (S)-Malate <=> Fumarate + H2O (R01082, EC 4.2.1.2). Catalysed by fumarate hydratase, class I: Bcer98_0409; fumarate hydratase, class II: Bcer98_1415.
* D-Glucose 1-phosphate <=> alpha-D-Glucose 6-phosphate (R00959, EC 5.4.2.2). Catalysed by phosphoglucomutase: Bcer98_3530.
* alpha-D-Glucose 6-phosphate <=> beta-D-Glucose 6-phosphate (R02739, EC 5.3.1.9). Catalysed by glucose-6-phosphate isomerase: Bcer98_3509.
* D-Glucono-1,5-lactone 6-phosphate <=> 6-Phospho-D-gluconate. D-Glucono-1,5-lactone 6-phosphate + H2O <=> 6-Phospho-D-gluconate (R02035, EC 3.1.1.31). Catalysed by 6-phosphogluconolactonase: Bcer98_2410.
* 6-Phospho-D-gluconate <=> D-Ribulose 5-phosphate. 6-Phospho-D-gluconate + NADP+ <=> D-Ribulose 5-phosphate + CO2 + NADPH + H+ (R01528, EC 1.1.1.44). Catalysed by 6-phosphogluconate dehydrogenase: Bcer98_1665.
* 6-Phospho-D-gluconate <=> D-Ribulose 5-phosphate. 6-Phospho-D-gluconate + NAD+ <=> D-Ribulose 5-phosphate + CO2 + NADH + H+ (R10221, EC 1.1.1.343). Catalysed by 6-phosphogluconate dehydrogenase: Bcer98_1665.
* alpha-D-Glucose 6-phosphate <=> beta-D-Fructose 6-phosphate (R02740, EC 5.3.1.9). Catalysed by glucose-6-phosphate isomerase: Bcer98_3509.
* alpha-D-Glucose 6-phosphate <=> D-Fructose 6-phosphate (R13199, EC 5.3.1.9). Catalysed by glucose-6-phosphate isomerase: Bcer98_3509.
* D-Glucose 1-phosphate <=> D-Glucose 6-phosphate (R08639, EC 5.4.2.2). Catalysed by phosphoglucomutase: Bcer98_3530.
* D-Glucose 6-phosphate <=> D-Glucose. ATP + D-Glucose <=> ADP + D-Glucose 6-phosphate (R00299, EC 2.7.1.2). Catalysed by glucokinase: Bcer98_2991.
* D-Gluconic acid <=> 6-Phospho-D-gluconate. ATP + D-Gluconic acid <=> ADP + 6-Phospho-D-gluconate (R01737, EC 2.7.1.12). Catalysed by gluconokinase: Bcer98_1663.
* D-Glucose 6-phosphate <=> D-Fructose 6-phosphate (R00771, EC 5.3.1.9). Catalysed by glucose-6-phosphate isomerase: Bcer98_3509.
* 1D-myo-Inositol 3-phosphate <=> myo-Inositol. 1D-myo-Inositol 3-phosphate + H2O <=> myo-Inositol + Orthophosphate (R01187, EC 3.1.3.25). Catalysed by myo-inositol-1(or 4)-monophosphatase: Bcer98_2660.
* Starch <=> D-Glucose 1-phosphate. Starch + Orthophosphate <=> Amylose + D-Glucose 1-phosphate (R02111, EC 2.4.1.1). Catalysed by glycogen phosphorylase: Bcer98_3500; pullulanase: Bcer98_3365.
* Starch <=> Maltose + Dextrin. Starch <=> Dextrin + Maltose (R02112, EC 3.2.1.133). Catalysed by cyclomaltodextrinase / maltogenic alpha-amylase / neopullulanase: Bcer98_2715.
* Maltodextrin <=> Maltose. Maltodextrin + H2O <=> Maltose (R11262, EC 3.2.1.133). Catalysed by cyclomaltodextrinase / maltogenic alpha-amylase / neopullulanase: Bcer98_2715.
* L-Homoserine <=> O-Succinyl-L-homoserine. Succinyl-CoA + L-Homoserine <=> CoA + O-Succinyl-L-homoserine (R01777, EC 2.3.1.46). Catalysed by homoserine O-acetyltransferase/O-succinyltransferase: Bcer98_3407; homoserine O-succinyltransferase/O-acetyltransferase: Bcer98_3924.
* O-Succinyl-L-homoserine <=> Succinate + L-Cystathionine. O-Succinyl-L-homoserine + L-Cysteine <=> L-Cystathionine + Succinate (R03260, EC 2.5.1.48). Catalysed by cystathionine gamma-synthase: Bcer98_2985.
* Succinate <=> Succinyl-CoA. ATP + Succinate + CoA <=> ADP + Orthophosphate + Succinyl-CoA (R00405, EC 6.2.1.5). Catalysed by succinyl-CoA synthetase alpha subunit: Bcer98_2487; succinyl-CoA synthetase beta subunit: Bcer98_2488.
* Succinate <=> Fumarate. Quinone + Succinate <=> Hydroquinone + Fumarate (R02164, EC 1.3.5.1). Catalysed by succinate dehydrogenase flavoprotein subunit: Bcer98_3216; succinate dehydrogenase iron-sulfur subunit: Bcer98_3215; succinate dehydrogenase cytochrome b subunit: Bcer98_3217.
* L-Threonine <=> 2-Oxobutanoate. L-Threonine <=> 2-Oxobutanoate + Ammonia (R00996, EC 4.3.1.19). Catalysed by threonine dehydratase: Bcer98_1447.
* Fe-coproporphyrin III <=> Coproporphyrin III. Fe-coproporphyrin III + 2 H+ <=> Coproporphyrin III + Fe2+ (R11329, EC 4.99.1.9). Catalysed by protoporphyrin/coproporphyrin ferrochelatase: Bcer98_0825, Bcer98_0873.
* Aminofructose 6-phosphate <=> Iminoerythrose 4-phosphate. Aminofructose 6-phosphate + D-Ribose 5-phosphate <=> Iminoerythrose 4-phosphate + Sedoheptulose 7-phosphate (R06590, EC 2.2.1.1). Catalysed by transketolase: Bcer98_2336.
* AMP <=> ADP. ATP + AMP <=> 2 ADP (R00127, EC 2.7.4.3). Catalysed by adenylate kinase: Bcer98_0125.
* IMP <=> 1-(5'-Phosphoribosyl)-5-formamido-4-imidazolecarboxamide. IMP + H2O <=> 1-(5'-Phosphoribosyl)-5-formamido-4-imidazolecarboxamide (R01127, EC 3.5.4.10). Catalysed by phosphoribosylaminoimidazolecarboxamide formyltransferase / IMP cyclohydrolase: Bcer98_0277.
* IMP <=> Xanthosine 5'-phosphate. IMP + NAD+ + H2O <=> Xanthosine 5'-phosphate + NADH + H+ (R01130, EC 1.1.1.205). Catalysed by IMP dehydrogenase: Bcer98_0008.
* Xanthosine 5'-phosphate <=> Xanthine. Xanthosine 5'-phosphate + Diphosphate <=> Xanthine + 5-Phospho-alpha-D-ribose 1-diphosphate (R02142, EC 2.4.2.22, 2.4.2.8). Catalysed by hypoxanthine phosphoribosyltransferase: Bcer98_0059, Bcer98_3479; xanthine phosphoribosyltransferase: Bcer98_1302.
* Xanthosine 5'-phosphate <=> Xanthosine. Xanthosine 5'-phosphate + H2O <=> Xanthosine + Orthophosphate (R02719, EC 3.1.3.5). Catalysed by 5'-nucleotidase: Bcer98_1162, Bcer98_2799.
* Xanthosine <=> Xanthine. Xanthosine + H2O <=> Xanthine + D-Ribose (R02143, EC 3.2.2.1). Catalysed by purine nucleosidase: Bcer98_1846, Bcer98_1982, Bcer98_2226.
* Xanthosine <=> Xanthine. Xanthosine + Orthophosphate <=> Xanthine + alpha-D-Ribose 1-phosphate (R02297, EC 2.4.2.1). Catalysed by purine-nucleoside phosphorylase: Bcer98_2785; purine-nucleoside phosphorylase: Bcer98_1187.
* L-Asparagine <=> L-Aspartate. ATP + L-Aspartate + Ammonia <=> AMP + Diphosphate + L-Asparagine (R00483, EC 6.3.1.1). Catalysed by aspartate--ammonia ligase: Bcer98_1427.
* L-Asparagine <=> L-Aspartate. L-Asparagine + H2O <=> L-Aspartate + Ammonia (R00485, EC 3.5.1.1). Catalysed by L-asparaginase: Bcer98_1218.
* Sulfate <=> Adenylyl sulfate. ATP + Sulfate <=> Diphosphate + Adenylyl sulfate (R00529, EC 2.7.7.4). Catalysed by sulfate adenylyltransferase: Bcer98_1144.
* L-Asparagine <=> L-Aspartate. ATP + L-Aspartate + L-Glutamine + H2O <=> AMP + Diphosphate + L-Asparagine + L-Glutamate (R00578, EC 6.3.5.4). Catalysed by asparagine synthase (glutamine-hydrolysing): Bcer98_0872, Bcer98_1407, Bcer98_1652.
* N-Acetylornithine <=> L-Ornithine. N-Acetylornithine + H2O <=> Acetate + L-Ornithine (R00669, EC 3.5.1.16). Catalysed by acetylornithine deacetylase: Bcer98_1685.
* (S)-Lactate <=> Pyruvate. (S)-Lactate + NAD+ <=> Pyruvate + NADH + H+ (R00703, EC 1.1.1.27). Catalysed by L-lactate dehydrogenase: Bcer98_1484, Bcer98_3505, Bcer98_3591.
* Ethanol <=> Acetaldehyde. Ethanol + NAD+ <=> Acetaldehyde + NADH + H+ (R00754, EC 1.1.1.1). Catalysed by alcohol dehydrogenase, propanol-preferring: Bcer98_0768.
* 5-Phosphoribosylamine <=> 5-Phospho-alpha-D-ribose 1-diphosphate. 5-Phosphoribosylamine + Diphosphate + L-Glutamate <=> L-Glutamine + 5-Phospho-alpha-D-ribose 1-diphosphate + H2O (R01072, EC 2.4.2.14). Catalysed by amidophosphoribosyltransferase: Bcer98_0274.
* L-Leucine <=> 4-Methyl-2-oxopentanoate. L-Leucine + H2O + NAD+ <=> 4-Methyl-2-oxopentanoate + Ammonia + NADH + H+ (R01088, EC 1.4.1.9). Catalysed by leucine dehydrogenase: Bcer98_2859.
* L-Leucine <=> 4-Methyl-2-oxopentanoate. L-Leucine + 2-Oxoglutarate <=> 4-Methyl-2-oxopentanoate + L-Glutamate (R01090, EC 2.6.1.42). Catalysed by branched-chain amino acid aminotransferase: Bcer98_1444.
* Butanoyl-CoA <=> Crotonoyl-CoA. Butanoyl-CoA + FAD <=> FADH2 + Crotonoyl-CoA (R01175, EC 1.3.8.1). Catalysed by butyryl-CoA dehydrogenase: Bcer98_3862.
* beta-D-Glucose <=> beta-D-Glucose 6-phosphate. ATP + beta-D-Glucose <=> ADP + beta-D-Glucose 6-phosphate (R01600, EC 2.7.1.2). Catalysed by glucokinase: Bcer98_2991.
* Apo-[acyl-carrier protein] <=> Acyl-carrier protein. CoA + Apo-[acyl-carrier protein] <=> Adenosine 3',5'-bisphosphate + Acyl-carrier protein (R01625, EC 2.7.8.7). Catalysed by holo-[acyl-carrier protein] synthase: Bcer98_0236.
* alpha-D-Glucose <=> alpha-D-Glucose 6-phosphate. ATP + alpha-D-Glucose <=> ADP + alpha-D-Glucose 6-phosphate (R01786, EC 2.7.1.2). Catalysed by glucokinase: Bcer98_2991.
* N-Acetylornithine <=> N-Acetyl-L-glutamate 5-semialdehyde. N-Acetylornithine + 2-Oxoglutarate <=> N-Acetyl-L-glutamate 5-semialdehyde + L-Glutamate (R02283, EC 2.6.1.11). Catalysed by acetylornithine/N-succinyldiaminopimelate aminotransferase: Bcer98_2826.
* N6-Acetyl-LL-2,6-diaminoheptanedioate <=> LL-2,6-Diaminoheptanedioate. N6-Acetyl-LL-2,6-diaminoheptanedioate + H2O <=> Acetate + LL-2,6-Diaminoheptanedioate (R02733, EC 3.5.1.47). Catalysed by N-acetyldiaminopimelate deacetylase: Bcer98_2682.
* (R,R)-Butane-2,3-diol <=> (R)-Acetoin. (R,R)-Butane-2,3-diol + NAD+ <=> (R)-Acetoin + NADH + H+ (R02946, EC 1.1.1.4). Catalysed by (R,R)-butanediol dehydrogenase / meso-butanediol dehydrogenase / diacetyl reductase: Bcer98_3661.
* (S)-3-Hydroxybutanoyl-CoA <=> Crotonoyl-CoA. (S)-3-Hydroxybutanoyl-CoA <=> Crotonoyl-CoA + H2O (R03026, EC 4.2.1.150). Catalysed by short-chain-enoyl-CoA hydratase: Bcer98_1806.
* (S)-2-Methylbutanoyl-CoA <=> 2-Methylbut-2-enoyl-CoA. (S)-2-Methylbutanoyl-CoA + Acceptor <=> 2-Methylbut-2-enoyl-CoA + Reduced acceptor (R03172, EC 1.3.8.1). Catalysed by butyryl-CoA dehydrogenase: Bcer98_3862.
* Links (S)-2-Methylbutanoyl-CoA and CoA. (S)-2-Methylbutanoyl-CoA + Enzyme N6-(dihydrolipoyl)lysine <=> CoA + [Dihydrolipoyllysine-residue (2-methylpropanoyl)transferase] S-(2-methylbutanoyl)dihydrolipoyllysine (R03174, EC 2.3.1.168). Catalysed by 2-oxoisovalerate dehydrogenase E2 component (dihydrolipoyl transacylase): Bcer98_2854.
* 5-Phosphoribosylamine <=> 5'-Phosphoribosylglycinamide. ATP + 5-Phosphoribosylamine + Glycine <=> ADP + Orthophosphate + 5'-Phosphoribosylglycinamide (R04144, EC 6.3.4.13). Catalysed by phosphoribosylamine---glycine ligase: Bcer98_0278.
* 5'-Phosphoribosylglycinamide <=> 5'-Phosphoribosyl-N-formylglycinamide. 10-Formyltetrahydrofolate + 5'-Phosphoribosylglycinamide <=> Tetrahydrofolate + 5'-Phosphoribosyl-N-formylglycinamide (R04325, EC 2.1.2.2). Catalysed by phosphoribosylglycinamide formyltransferase 1: Bcer98_0276.
* 5'-Phosphoribosyl-N-formylglycinamide <=> 2-(Formamido)-N1-(5'-phosphoribosyl)acetamidine. ATP + 5'-Phosphoribosyl-N-formylglycinamide + L-Glutamine + H2O <=> ADP + Orthophosphate + 2-(Formamido)-N1-(5'-phosphoribosyl)acetamidine + L-Glutamate (R04463, EC 6.3.5.3). Catalysed by phosphoribosylformylglycinamidine synthase subunit PurS: Bcer98_0271; phosphoribosylformylglycinamidine synthase subunit PurQ / glutaminase: Bcer98_0272; phosphoribosylformylglycinamidine synthase subunit PurL: Bcer98_0273.
* 2-(Formamido)-N1-(5'-phosphoribosyl)acetamidine <=> Aminoimidazole ribotide. ATP + 2-(Formamido)-N1-(5'-phosphoribosyl)acetamidine <=> ADP + Orthophosphate + Aminoimidazole ribotide (R04208, EC 6.3.3.1). Catalysed by phosphoribosylformylglycinamidine cyclo-ligase: Bcer98_0275.
* Aminoimidazole ribotide <=> 5-Carboxyamino-1-(5-phospho-D-ribosyl)imidazole. ATP + Aminoimidazole ribotide + HCO3- <=> ADP + Orthophosphate + 5-Carboxyamino-1-(5-phospho-D-ribosyl)imidazole (R07404, EC 6.3.4.18). Catalysed by 5-(carboxyamino)imidazole ribonucleotide synthase: Bcer98_0268.
* 5-Carboxyamino-1-(5-phospho-D-ribosyl)imidazole <=> 1-(5-Phospho-D-ribosyl)-5-amino-4-imidazolecarboxylate (R07405, EC 5.4.99.18). Catalysed by 5-(carboxyamino)imidazole ribonucleotide mutase: Bcer98_0267.
* 1-(5-Phospho-D-ribosyl)-5-amino-4-imidazolecarboxylate <=> 1-(5'-Phosphoribosyl)-5-amino-4-(N-succinocarboxamide)-imidazole. ATP + 1-(5-Phospho-D-ribosyl)-5-amino-4-imidazolecarboxylate + L-Aspartate <=> ADP + Orthophosphate + 1-(5'-Phosphoribosyl)-5-amino-4-(N-succinocarboxamide)-imidazole (R04591, EC 6.3.2.6). Catalysed by phosphoribosylaminoimidazole-succinocarboxamide synthase: Bcer98_0270.
* 1-(5'-Phosphoribosyl)-5-amino-4-(N-succinocarboxamide)-imidazole <=> 1-(5'-Phosphoribosyl)-5-amino-4-imidazolecarboxamide. 1-(5'-Phosphoribosyl)-5-amino-4-(N-succinocarboxamide)-imidazole <=> Fumarate + 1-(5'-Phosphoribosyl)-5-amino-4-imidazolecarboxamide (R04559, EC 4.3.2.2). Catalysed by adenylosuccinate lyase: Bcer98_0269.
* 1-(5'-Phosphoribosyl)-5-amino-4-imidazolecarboxamide <=> 1-(5'-Phosphoribosyl)-5-formamido-4-imidazolecarboxamide. 10-Formyltetrahydrofolate + 1-(5'-Phosphoribosyl)-5-amino-4-imidazolecarboxamide <=> Tetrahydrofolate + 1-(5'-Phosphoribosyl)-5-formamido-4-imidazolecarboxamide (R04560, EC 2.1.2.3). Catalysed by phosphoribosylaminoimidazolecarboxamide formyltransferase / IMP cyclohydrolase: Bcer98_0277.
* N6-Acetyl-LL-2,6-diaminoheptanedioate <=> N-Acetyl-L-2-amino-6-oxopimelate. N6-Acetyl-LL-2,6-diaminoheptanedioate + 2-Oxoglutarate <=> N-Acetyl-L-2-amino-6-oxopimelate + L-Glutamate (R04467, EC 2.6.1.-). Catalysed by aminotransferase: Bcer98_2710.
* 2-Octaprenyl-6-methoxy-1,4-benzoquinone <=> 2-Octaprenyl-3-methyl-6-methoxy-1,4-benzoquinone. 2-Octaprenyl-6-methoxy-1,4-benzoquinone + S-Adenosyl-L-methionine <=> 2-Octaprenyl-3-methyl-6-methoxy-1,4-benzoquinone + S-Adenosyl-L-homocysteine (R04990). Catalysed by demethylmenaquinone methyltransferase / 2-methoxy-6-polyprenyl-1,4-benzoquinol methylase: Bcer98_1236.
* meso-2,3-Butanediol <=> (S)-Acetoin. meso-2,3-Butanediol + NAD+ <=> (S)-Acetoin + NADH + H+ (R10504, EC 1.1.1.-). Catalysed by (R,R)-butanediol dehydrogenase / meso-butanediol dehydrogenase / diacetyl reductase: Bcer98_3661.
* Links Sinigrin and Sinigrin-6-phosphate. Sinigrin + Protein N(pi)-phospho-L-histidine <=> Sinigrin-6-phosphate + Protein histidine (R13791, EC 2.7.1.-). Catalysed by beta-glucoside PTS system EIICBA component: Bcer98_0784.
* UDP-glucose <=> D-Glucose 1-phosphate. UTP + D-Glucose 1-phosphate <=> Diphosphate + UDP-glucose (R00289, EC 2.7.7.9). Catalysed by UTP--glucose-1-phosphate uridylyltransferase: Bcer98_2075, Bcer98_3529.
* Sucrose <=> D-Fructose. Sucrose + H2O <=> D-Fructose + D-Glucose (R00801, EC 3.2.1.20). Catalysed by alpha-glucosidase: Bcer98_0354.
* (S)-3-Methyl-2-oxopentanoic acid + Enzyme N6-(lipoyl)lysine <=> [Dihydrolipoyllysine-residue (2-methylpropanoyl)transferase] S-(2-methylbutanoyl)dihydrolipoyllysine + CO2 (R04225, EC 1.2.4.4). Catalysed by 2-oxoisovalerate dehydrogenase E1 component subunit alpha: Bcer98_2856; 2-oxoisovalerate dehydrogenase E1 component subunit beta: Bcer98_2855.
* Enzyme N6-(dihydrolipoyl)lysine + NAD+ <=> Enzyme N6-(lipoyl)lysine + NADH + H+ (R07618, EC 1.8.1.4). Catalysed by dihydrolipoyl dehydrogenase: Bcer98_2671, Bcer98_2857.
* Sinigrin-6-phosphate + H2O <=> Allyl isothiocyanate + Sulfate + D-Glucose 6-phosphate (R13792, EC 3.2.1.86). Catalysed by 6-phospho-beta-glucosidase: Bcer98_0785.

Other genes on the map
* Bcer98_3961: Nitric-oxide synthase [K00491; EC 1.14.14.47]
* Bcer98_2505: fatty acid/phospholipid synthesis protein PlsX [K03621; EC 2.3.1.274]

Name of this pathway: Biosynthesis of secondary metabolites - Bacillus cytotoxicus
KEGG pathway bcy01110

Modules complete in this genome
* Lysine biosynthesis, DAP aminotransferase pathway, aspartate => lysine (M00527)
* Valine/isoleucine biosynthesis, pyruvate => valine / 2-oxobutanoate => isoleucine (M00019)
* Cysteine biosynthesis, serine => cysteine (M00021)
* Shikimate pathway, phosphoenolpyruvate + erythrose-4P => chorismate (M00022)
* Riboflavin biosynthesis, plants and bacteria, GTP => riboflavin/FMN/FAD (M00125)
* C10-C20 isoprenoid biosynthesis, bacteria (M00364)
* Glyoxylate cycle (M00012)
* Menaquinone biosynthesis, chorismate (+ polyprenyl-PP) => menaquinol (M00116)
* Pantothenate biosynthesis, valine/L-aspartate => pantothenate (M00119)
* Threonine biosynthesis, aspartate => homoserine => threonine (M00018)
* C5 isoprenoid biosynthesis, non-mevalonate pathway (M00096)
* Leucine biosynthesis, 2-oxoisovalerate => 2-oxoisocaproate (M00432)
* Siroheme biosynthesis, glutamyl-tRNA => siroheme (M00846)
* dTDP-L-Rha biosynthesis, Glc-1P => dTDP-L-Rha (M00793)
